One subsystem of AGORA2 Helicobacter pylori Hp H 28, a genome-scale metabolic model of Helicobacter pylori Hp H 28, version 2.01: 5 reactions and 7 genes.
Reactions are grouped by the subsystem they have in other AGORA2 strains.

- S-Alkyl-L-cysteine S-oxide <=> 2-aminoacrylic acid + Alkyl sulfenate in the cytoplasm. S-Alkyl-L-cysteine S-oxide alkyl-sulfenate-lyase, encoded by WP_001242818.1.
- 2 Aryl thiol + Hydroperoxide <=> H2O + alcohol + Oxidized thiol-containing reductant (R-S-S-R) in the cytoplasm. thiol-containing-reductant:hydroperoxide oxidoreductase, encoded by WP_000412957.1.
- Acetoacetate + Coenzyme M + NADP+ <=> CO2 + NADPH + 2-(2-Oxopropylthio)ethanesulfonate in the cytoplasm. 2-mercaptoethanesulfonate,acetoacetate:NADP+ oxidoreductase, encoded by WP_000564435.1.
- H+ + NADPH + Oxidized thioredoxin <=> NADP+ + Reduced thioredoxin in the cytoplasm. Thioredoxin reductase (EC 1.8.1.9), encoded by AYS28_RS04545.
- 2 Reduced glutathione + thiosulfate(2-) <=> Oxidized glutathione + Hydrogen sulfide + Sulfite in the cytoplasm. Thiosulfate thiol sulfurtransferase, encoded by WP_001147612.1 or AYS28_RS02930 or AYS28_RS02305.

Subsystem: Sulfur metabolism